Path2Models BMID000000142339: Porphyrin and chlorophyll metabolism
Organism: Mycobacterium canettii CIPT 140070017
46 reactions and 31 genes.
The model assigns no subsystems; reactions are grouped by the KEGG pathway of their KEGG reaction, so a group may be only a fragment of its pathway. Arrows are two-way because the pipeline did not curate directions.

1. protoheme IX farnesyltransferase (MNXR55622_i), EC 2.5.1.-
   H2O + heme b + Farnesyl diphosphate <-> diphosphate(3-) + ferroheme o  (intracellular)
   Genes: BN45_30547

2. R07412 (MNXR2936_i)
   ferroheme o <-> heme a  (intracellular)
   Genes: BN45_30554

3. L-glutamate:tRNA(Glu) ligase (AMP-forming) (MNXR48752_i), EC 6.1.1.17, 6.1.1.24
   ATP + L-glutamate + tRNA(Glu) <-> diphosphate(3-) + AMP + L-glutamyl-tRNA(Glu)  (intracellular)
   Genes: BN45_51407

4. L-glutamate-semialdehyde: NADP+ oxidoreductase(L-glutamyl-tRNA(Glu)-forming) (MNXR48203_i), EC 1.2.1.70
   H(+) + NADPH + L-glutamyl-tRNA(Glu) <-> (S)-4-amino-5-oxopentanoic acid zwitterion + NADP(+) + tRNA(Glu)  (intracellular)
   Genes: BN45_10564

5. (S)-4-Amino-5-oxopentanoate 4,5-aminomutase (MNXR2422_i), EC 5.4.3.8
   5-aminolevulinate <-> (S)-4-amino-5-oxopentanoic acid zwitterion  (intracellular)
   Genes: BN45_10588

6. R05812 (MNXR55165_i), EC 1.3.1.54
   H(+) + cobalt-precorrin-6A + NADPH <-> NADP(+) + cobalt-dihydro-precorrin 6  (intracellular)
   Genes: BN45_50377

7. precorrin-6Y:NADP+ oxidoreductase (MNXR32809_i), EC 1.3.1.54
   H(+) + H(+) + precorrin-6A + NADPH <-> NADP(+) + precorrin-6B  (intracellular)
   Genes: BN45_50377

8. S-Adenosyl-L-methionine:1-precorrin-6Y C5,15-methyltransferase (C-12-decarboxylating) (MNXR32100_i), EC 2.1.1.132
   2 H(+) + CO(2) + precorrin-8X(7-) + 2 S-adenosyl-L-homocysteine <-> 2 S-adenosyl-L-methionine + precorrin-6B  (intracellular)
   Genes: BN45_50379

9. coproporphyrinogen-III:S-adenosyl-L-methionine oxidoreductase(decarboxylating) (MNXR1273_i), EC 1.3.99.22
   2 CO(2) + 2 5'-deoxyadenosine + protoporphyrinogen(2-) + 2 L-methionine zwitterion <-> 2 S-adenosyl-L-methionine + coproporphyrinogen III(4-)  (intracellular)
   Genes: BN45_50761

10. S-adenosyl-L-methionine:uroporphyrin-III C-methyltransferase (MNXR32574_i), EC 2.1.1.107
   H(+) + 2 S-adenosyl-L-homocysteine + dihydrosirohydrochlorin <-> 2 S-adenosyl-L-methionine + uroporphyrinogen III(8-)  (intracellular)
   Genes: BN45_10566 or BN45_51243

11. S-adenosyl-L-methionine:cobalt-factor-II C20-methyltransferase (MNXR59918_i), EC 2.1.1.151
   H(+) + S-adenosyl-L-homocysteine + cobalt-factor III <-> S-adenosyl-L-methionine + cobalt-sirohydrochlorin  (intracellular)
   Genes: BN45_50373

12. R05809 (MNXR30917_i), EC 2.1.1.131
   S-adenosyl-L-homocysteine + cobalt-precorrin 4 <-> S-adenosyl-L-methionine + cobalt-precorrin 3  (intracellular)
   Genes: BN45_50373

13. cobalt-precorrin-4 methyltransferase (MNXR30918_i), EC 2.1.1.133
   H(+) + S-adenosyl-L-homocysteine + cobalt-precorrin 5 <-> S-adenosyl-L-methionine + cobalt-precorrin 4  (intracellular)
   Genes: BN45_50378

14. S-adenosyl-L-methionine:precorrin-4 C20-methyltransferase (MNXR32098_i), EC 2.1.1.130
   H(+) + precorrin-3A(7-) + S-adenosyl-L-homocysteine <-> S-adenosyl-L-methionine + dihydrosirohydrochlorin  (intracellular)
   Genes: BN45_50373

15. S-adenosyl-L-methionine:precorrin-3B C17-methyltransferase (MNXR4114_i), EC 2.1.1.131
   2 H(+) + precorrin-4(8-) + S-adenosyl-L-homocysteine <-> precorrin-3B(7-) + S-adenosyl-L-methionine  (intracellular)
   Genes: BN45_50373

16. S-adenosyl-L-methionine:precorrin-4 C11 methyltransferase (MNXR4113_i), EC 2.1.1.133
   H(+) + precorrin-5(8-) + S-adenosyl-L-homocysteine <-> precorrin-4(8-) + S-adenosyl-L-methionine  (intracellular)
   Genes: BN45_50378

17. R05219 (MNXR4564_i), EC 2.1.1.152
   2 H(+) + precorrin-6A + S-adenosyl-L-homocysteine + acetate <-> precorrin-5(8-) + S-adenosyl-L-methionine + H2O  (intracellular)
   Genes: BN45_20247

18. precorrin-3A,NADH:oxygen oxidoreductase (20-hydroxylating) (MNXR8364_i), EC 1.14.13.83
   H(+) + NADH(2-) + precorrin-3A(7-) + dioxygen <-> precorrin-3B(7-) + H2O + NAD(+)  (intracellular)
   Genes: BN45_50371

19. S-Adenosyl-L-methionine:uroporphyrin-III C-methyltransferase (MNXR32398_i), EC 1.3.1.76, 2.1.1.107
   H(+) + NADH(2-) + sirohydrochlorin <-> NAD(+) + dihydrosirohydrochlorin  (intracellular)
   Genes: BN45_51243

20. Uroporphyrinogen-III carboxy-lyase (MNXR5288_i), EC 4.1.1.37
   4 H(+) + uroporphyrinogen III(8-) <-> 4 CO(2) + coproporphyrinogen III(4-)  (intracellular)
   Genes: BN45_51057

21. Uroporphyrinogen I carboxy-lyase (MNXR5289_i), EC 4.1.1.37
   4 H(+) + uroporphyrinogen I <-> 4 CO(2) + coproporphyrinogen I  (intracellular)
   Genes: BN45_51057

22. Coproporphyrinogen:oxygen oxidoreductase(decarboxylating) (MNXR1272_i), EC 1.3.3.3
   2 H(+) + dioxygen + coproporphyrinogen III(4-) <-> 2 CO(2) + 2 H2O + protoporphyrinogen(2-)  (intracellular)
   Genes: BN45_50761

23. protoporphyrinogen-IX:oxygen oxidoreductase (MNXR56673_i), EC 1.3.3.4
   3 hydrogen peroxide + Protoporphyrin <-> protoporphyrinogen(2-) + 3 dioxygen  (intracellular)
   Genes: BN45_51056

24. protoporphyrinogen IX:menaquinone oxidoreductase (MNXR61165_i), EC 1.3.5.3
   Protoporphyrin + 3 Menaquinol <-> protoporphyrinogen(2-) + 3 Menaquinone  (intracellular)
   Genes: BN45_51056

25. Hydroxymethylbilane hydro-lyase(cyclizing) (MNXR5287_i), EC 4.2.1.75
   H2O + uroporphyrinogen III(8-) <-> preuroporphyrinogen(8-)  (intracellular)
   Genes: BN45_10286 or BN45_10566

26. porphobilinogen:(4-[2-carboxyethyl]-3-[carboxymethyl]pyrrol-2-yl)methyltransferase (hydrolysing) (MNXR2980_i), EC 2.5.1.61, 4.2.1.24, 4.3.1.8
   H2O + 4 porphobilinogen(1-) <-> 4 NH4(+) + preuroporphyrinogen(8-)  (intracellular)
   Genes: BN45_10565

27. R05222 (MNXR356_i), EC 2.7.7.62
   H(+) + GTP + adenosylcobinamide phosphate(1-) <-> diphosphate(3-) + adenosylcobinamide-GDP  (intracellular)
   Genes: BN45_10280

28. R05223 (MNXR496_i), EC 2.7.8.26
   H(+) + GMP(3-) + adenosylcobalamin <-> adenosylcobinamide-GDP + alpha-ribazole  (intracellular)
   Genes: BN45_50534

29. protoheme ferro-lyase (protoporphyrin-forming) (MNXR55401_i), EC 4.99.1.1
   2 H(+) + heme b <-> Fe(2+) + Protoporphyrin  (intracellular)
   Genes: BN45_30584

30. S-Adenosyl-L-methionine:uroporphyrin-III C-methyltransferase (MNXR55914_i), EC 4.99.1.4
   H(+) + 2 H(+) + siroheme <-> Fe(2+) + sirohydrochlorin  (intracellular)
   Genes: BN45_51243

31. Magnesium-protoporphyrin IX chelatase (MNXR55730_i), EC 6.6.1.1
   H2O + ATP + Mg(2+) + Protoporphyrin <-> 3 H(+) + ADP + phosphate + Mg-protoporphyrin  (intracellular)
   Genes: BN45_20267 or BN45_51246

32. 5-aminolevulinate hydro-lyase (adding 5-aminolevulinate and cyclizing; porphobilinogen-forming) (MNXR4380_i), EC 4.2.1.24
   H(+) + 2 H2O + porphobilinogen(1-) <-> 2 5-aminolevulinate  (intracellular)
   Genes: BN45_10567

33. Precorrin 8X 11,12-methylmutase (MNXR32101_i), EC 5.4.1.2
   H(+) + precorrin-8X(7-) <-> hydrogenobyrinate  (intracellular)
   Genes: BN45_50372

34. R05224 (MNXR36169_i), EC 6.3.5.9
   2 H2O + 2 ATP + 2 L-glutamine zwitterion + hydrogenobyrinate <-> 2 H(+) + 2 ADP + 2 L-glutamate + 2 phosphate + hydrogenobyrinate a,c-diamide  (intracellular)
   Genes: BN45_51244

35. cobyrinate:L-glutamine amido-ligase (ADP-forming) (MNXR36227_i), EC 6.3.5.11
   2 H(+) + 2 ADP + 2 L-glutamate + 2 phosphate + cob(II)yrinic acid a,c diamide(4-) <-> cob(II)yrinate(6-) + 2 H2O + 2 ATP + 2 L-glutamine zwitterion  (intracellular)
   Genes: BN45_51244

36. R05814 (MNXR55166_i), EC 5.4.1.2
   cob(II)yrinate(6-) <-> cobalt-precorrin-8X  (intracellular)
   Genes: BN45_50372

37. R05225 (MNXR36170_i), EC 6.3.5.10
   4 H(+) + 4 ADP + adenosylcobyrate + 4 L-glutamate + 4 phosphate <-> adenosylcob(III)yrinate a,c-diamide + 4 H2O + 4 ATP + 4 L-glutamine zwitterion  (intracellular)
   Genes: BN45_10281

38. ATP:cob(I)yrinic acid-a,c-diamide Cobeta-adenosyltransferase (MNXR55175_i), EC 2.5.1.17
   H(+) + ATP + Cob(I)yrinate a,c diamide <-> adenosylcob(III)yrinate a,c-diamide + triphosphate(4-)  (intracellular)
   Genes: BN45_51245

39. ATP:cobinamide Cobeta-adenosyltransferase (MNXR1053_i), EC 2.5.1.17
   H(+) + cob(I)inamide + ATP <-> triphosphate(4-) + adenosylcobinamide  (intracellular)
   Genes: BN45_51245

40. R05221 (MNXR495_i), EC 2.7.1.156
   H(+) + ADP + adenosylcobinamide phosphate(1-) <-> ATP + adenosylcobinamide  (intracellular)
   Genes: BN45_10280

41. R06558 (MNXR60183_i), EC 2.7.1.156
   H(+) + GTP + adenosylcobinamide <-> H(+) + GDP(2-) + adenosylcobinamide phosphate(1-)  (intracellular)
   Genes: BN45_10280

42. adenosylcobyric acid:(R)-1-aminopropan-2-yl phosphate ligase (MNXR469_i), EC 6.3.1.10
   H(+) + ADP + adenosylcobinamide phosphate(1-) + phosphate <-> (R)-1-ammoniopropan-2-yl phosphate(1-) + ATP + adenosylcobyrate  (intracellular)
   Genes: BN45_50567

43. adenosylcobyric acid:(R)-1-aminopropan-2-ol ligase (ADP-forming) (MNXR468_i), EC 6.3.1.10
   H(+) + adenosylcobinamide + ADP + phosphate <-> (2R)-2-hydroxypropylammonium + ATP + adenosylcobyrate  (intracellular)
   Genes: BN45_50567

44. adenosylcobinamide amidohydrolase (MNXR494_i), EC 3.5.1.90
   H2O + adenosylcobinamide <-> (2R)-2-hydroxypropylammonium + adenosylcobyrate  (intracellular)
   Genes: BN45_50567

45. hydrogenobyrinic-acid-a,c-diamide:cobalt cobalt-ligase (ADP-forming) (MNXR55153_i), EC 6.6.1.2
   H2O + ATP + Co(2+) + hydrogenobyrinate a,c-diamide <-> 3 H(+) + ADP + phosphate + cob(II)yrinic acid a,c diamide(4-)  (intracellular)
   Genes: BN45_50368

46. Nicotinate-nucleotide:dimethylbenzimidazole phospho-D-ribosyltransferase (MNXR3837_i), EC 2.4.2.21
   H(+) + alpha-ribazole 5'-phosphate(2-) + nicotinate <-> 5,6-dimethylbenzimidazole + nicotinate beta-D-ribonucleotide  (intracellular)
   Genes: BN45_50533

Genes: BN45_50761, BN45_30547, BN45_30584, BN45_20267, BN45_51246, BN45_51056, BN45_51057, BN45_10286, BN45_10566, BN45_51243, BN45_10565, BN45_10567, BN45_10588, BN45_10564, BN45_51407, BN45_50373, BN45_50378, BN45_50377, BN45_50371, BN45_20247, BN45_50372, BN45_51244, BN45_50368, BN45_51245, BN45_10281, BN45_10280, BN45_50534, BN45_50533, BN45_30554, BN45_50567, BN45_50379